One subsystem of Path2Models BMID000000142191, a genome-scale metabolic model of Neisseria gonorrhoeae TCDC-NG08107: 4 reactions and 3 genes.
The model assigns no subsystems; reactions are grouped by the KEGG pathway of their KEGG reaction, so a group may be only a fragment of its pathway. Arrows are two-way because the pipeline did not curate directions.

- glycerone phosphate <=> D-glyceraldehyde 3-phosphate in the intracellular. D-glyceraldehyde-3-phosphate aldose-ketose-isomerase (EC 5.3.1.1), encoded by NGTW08_0002.
- H2O + 1D-myo-inositol 3-phosphate(2-) <=> myo-inositol + phosphate in the intracellular. 1D-myo-Inositol 3-phosphate phosphohydrolase (EC 3.1.3.25), encoded by NGTW08_0953 or NGTW08_2147.
- H2O + 1D-myo-inositol 4-phosphate(2-) <=> myo-inositol + phosphate in the intracellular. 1D-myo-Inositol 4-phosphate phosphohydrolase (EC 3.1.3.25), encoded by NGTW08_0953 or NGTW08_2147.
- H2O + 1D-myo-inositol 1-phosphate(2-) <=> myo-inositol + phosphate in the intracellular. 1D-myo-Inositol 1-phosphate phosphohydrolase (EC 3.1.3.25), encoded by NGTW08_0953 or NGTW08_2147.

Genes: NGTW08_0002, NGTW08_0953, NGTW08_2147

Subsystem: Inositol phosphate metabolism